Path2Models BMID000000140703: Tyrosine metabolism
Organism: Rhodopseudomonas palustris (strain HaA2)
34 reactions and 51 genes.
The model assigns no subsystems; reactions are grouped by the KEGG pathway of their KEGG reaction, so a group may be only a fragment of its pathway. Arrows are two-way because the pipeline did not curate directions.

reaction | equation | compartment | EC | gene rule | PMID
MNXR4910_i: Succinate-semialdehyde:NADP+ oxidoreductase | 2 H(+) + succinate(2-) + NADPH <=> 4-oxobutanoate + H2O + NADP(+) | intracellular | 1.2.1.16, 1.2.1.79 | RPB_0577 or RPB_3136 or MetaCyc_GHF1_586_MONOMER or MetaCyc_GHF1_3179_MONOMER | -
MNXR59642_i: 5-carboxymethyl-2-hydroxymuconic-semialdehyde:NADP+ oxidoreductase | H(+) + H(+) + (3E)-5-oxopent-3-ene-1,2,5-tricarboxylate + NADPH <=> 5-Carboxymethyl-2-hydroxymuconic semialdehyde + H2O + NADP(+) | intracellular | 1.1.1.312, 1.2.1.45 | RPB_0871 or RPB_1706 | -
MNXR56777_i: 3,4-Dihydroxyphenylacetate:oxygen 2,3-oxidoreductase (decyclizing) | H(+) + 5-Carboxymethyl-2-hydroxymuconic semialdehyde <=> dioxygen + (3,4-dihydroxyphenyl)acetate | intracellular | 1.13.11.15 | RPB_3868 or MetaCyc_GHF1_3914_MONOMER | -
MNXR55694_i: L-Normetanephrine:oxygen oxidoreductase (deaminating) (copper-containing) | H2O + dioxygen + L-Normetanephrine <=> NH4(+) + 3-methoxy-4-hydroxyphenylglycolaldehyde + hydrogen peroxide | intracellular | 1.4.3.4 | RPB_0104 or MetaCyc_GHF1_1151_MONOMER | -
MNXR56292_i: L-Metanephrine:oxygen oxidoreductase (deaminating) (flavin-containing) | H(+) + H2O + dioxygen + Metanephrine <=> H(+) + 3-methoxy-4-hydroxyphenylglycolaldehyde + hydrogen peroxide + methylammonium | intracellular | 1.4.3.4 | RPB_0104 or MetaCyc_GHF1_1151_MONOMER | -
MNXR54917_i: 4-[(1R)-1-Hydroxy-2-(methylamino)ethyl]-1,2-benzenediol:oxygen oxidoreductase(deaminating)(flavin-containing) | H2O + R-adrenaline + dioxygen <=> 3,4-dihydroxymandelaldehyde + hydrogen peroxide + methylammonium | intracellular | 1.4.3.4 | RPB_0104 or MetaCyc_GHF1_1151_MONOMER | -
MNXR54918_i: 4-[(1R)-2-Amino-1-hydroxyethyl]-1,2-benzenediol:oxygen oxidoreductase(deaminating)(flavin-containing) | H(+) + H2O + dioxygen + noradrenaline <=> H(+) + NH4(+) + 3,4-dihydroxymandelaldehyde + hydrogen peroxide | intracellular | 1.4.3.4 | RPB_0104 or MetaCyc_GHF1_1151_MONOMER | -
MNXR111_i: 3,4-dihydroxyphenylethyleneglycol:NAD+ oxidoreductase | 3,4-dihydroxyphenylethyleneglycol + NAD(+) <=> H(+) + NADH(2-) + 3,4-dihydroxymandelaldehyde | intracellular | 1.1.1.1 | RPB_0946 or RPB_1148 or RPB_1871 or RPB_2474 or RPB_3418 or MetaCyc_GHF1_95_MONOMER or MetaCyc_GHF1_572_MONOMER or MetaCyc_GHF1_1123_MONOMER or MetaCyc_GHF1_1166_MONOMER or MetaCyc_GHF1_1891_MONOMER or MetaCyc_GHF1_2351_MONOMER or MetaCyc_GHF1_2876_MONOMER or MetaCyc_GHF1_3127_MONOMER or MetaCyc_GHF1_3230_MONOMER or MetaCyc_GHF1_3235_MONOMER or MetaCyc_GHF1_3250_MONOMER or MetaCyc_GHF1_3401_MONOMER or MetaCyc_GHF1_3462_MONOMER or MetaCyc_GHF1_3478_MONOMER or MetaCyc_GHF1_3851_MONOMER or MetaCyc_GHF1_4552_MONOMER | -
MNXR4909_i: Succinate-semialdehyde:NAD+ oxidoreductase | 2 H(+) + NADH(2-) + succinate(2-) <=> 4-oxobutanoate + H2O + NAD(+) | intracellular | 1.2.1.16, 1.2.1.24 | RPB_0577 or RPB_3136 | -
MNXR56603_i: 5-carboxymethyl-2-hydroxymuconic-semialdehyde:NAD+ oxidoreductase | 2 H(+) + NADH(2-) + (3E)-5-oxopent-3-ene-1,2,5-tricarboxylate <=> 5-Carboxymethyl-2-hydroxymuconic semialdehyde + H2O + NAD(+) | intracellular | 1.1.1.312, 1.2.1.45, 1.2.1.60 | RPB_0871 or RPB_1706 or MetaCyc_GHF1_1726_MONOMER | -
MNXR15629_i: 4-Hydroxyphenylethanol:NAD+ oxidoreductase | H(+) + NADH(2-) + (4-hydroxyphenyl)acetaldehyde <=> 2-(4-hydroxyphenyl)ethanol + NAD(+) | intracellular | 1.1.1.1, 1.1.1.90 | MetaCyc_GHF1_95_MONOMER or MetaCyc_GHF1_572_MONOMER or MetaCyc_GHF1_1123_MONOMER or MetaCyc_GHF1_1166_MONOMER or MetaCyc_GHF1_1891_MONOMER or MetaCyc_GHF1_2351_MONOMER or MetaCyc_GHF1_2876_MONOMER or MetaCyc_GHF1_3127_MONOMER or MetaCyc_GHF1_3230_MONOMER or MetaCyc_GHF1_3235_MONOMER or MetaCyc_GHF1_3250_MONOMER or MetaCyc_GHF1_3401_MONOMER or MetaCyc_GHF1_3462_MONOMER or MetaCyc_GHF1_3478_MONOMER or MetaCyc_GHF1_3851_MONOMER or MetaCyc_GHF1_4552_MONOMER | -
MNXR59271_i: 4-hydroxy-2-oxo-heptandioate succinate semialdehyde-lyase (pyruvate-forming) | 4-oxobutanoate + pyruvate <=> 4-hydroxy-2-ketopimelate | intracellular | 4.1.2.-, 4.1.2.n4 | RPB_1711 | -
MNXR59732_i: R04895 | 2-oxohept-3-enedioate + H2O <=> 4-hydroxy-2-ketopimelate | intracellular | 4.2.1.- | RPB_1708 | -
MNXR59607_i: R04131 | H2O + 2-Oxohept-3-enedioate <=> 4-hydroxy-2-ketopimelate | intracellular | 4.2.1.- | RPB_1708 | -
MNXR222_i: 4-(2-Aminoethyl)-1,2-benzenediol:oxygen oxidoreductase(deaminating)(flavin-containing) | H2O + dopamine + dioxygen <=> 3,4-dihydroxyphenylacetaldehyde + NH4(+) + hydrogen peroxide | intracellular | 1.4.3.21, 1.4.3.4, 1.4.3.6, 1.4.9.2 | RPB_0104 or RPB_1133 or MetaCyc_GHF1_1151_MONOMER | -
MNXR179_i: 3-Methoxytyramine:oxygen oxidoreductase (deaminating) (copper-containing) | H2O + 3-methoxytyramine + dioxygen <=> NH4(+) + hydrogen peroxide + (4-hydroxy-3-methoxyphenyl)acetaldehyde | intracellular | 1.4.3.4 | RPB_0104 | -
MNXR5174_i: Tyramine:oxygen oxidoreductase(deaminating)(flavin-containing) | H2O + dioxygen + tyramine <=> NH4(+) + hydrogen peroxide + (4-hydroxyphenyl)acetaldehyde | intracellular | 1.4.3.21, 1.4.3.22, 1.4.3.4, 1.4.3.6, 1.4.9.2 | RPB_0104 or RPB_1133 | -
MNXR14134_i: L-Tyrosine:oxygen oxidoreductase (deaminating) | H(+) + H2O + dioxygen + L-tyrosine zwitterion <=> H(+) + NH4(+) + 3-(4-hydroxyphenyl)pyruvate + hydrogen peroxide | intracellular | 1.4.3.2 | RPB_1297 or RPB_4254 | -
MNXR32524_i: L-tyrosine:2-oxoglutarate aminotransferase | 2-oxoglutarate + L-tyrosine zwitterion <=> 3-(4-hydroxyphenyl)pyruvate + L-glutamate | intracellular | 2.6.1.1, 2.6.1.5, 2.6.1.57, 2.6.1.9 | RPB_1297 or RPB_4254 | -
MNXR18726_i: L-tyrosine:pyruvate aminotransferase | pyruvate + L-tyrosine zwitterion <=> 3-(4-hydroxyphenyl)pyruvate + L-alanine zwitterion | intracellular | 2.6.1.58 | RPB_1297 or RPB_4254 | -
MNXR120_i: 4-Hydroxyphenylpyruvate:oxygen oxidoreductase (hydroxylating,decarboxylating) | CO(2) + homogentisate <=> 3-(4-hydroxyphenyl)pyruvate + dioxygen | intracellular | 1.13.11.27 | - | -
MNXR2959_i: Homogentisate:oxygen 1,2-oxidoreductase (decyclizing) | H(+) + 4-maleylacetoacetate <=> homogentisate + dioxygen | intracellular | 1.13.11.5 | RPB_0907 or MetaCyc_GHF1_921_MONOMER | -
MNXR59729_i: 5,6-dihydroxyindole:oxygen oxidoreductase | 2 H2O + 2 indole-5,6-quinone <=> 2 5,6-dihydroxyindole + dioxygen | intracellular | 1.14.18.1 | RPB_2167 | -
MNXR59511_i: R03674 | H(+) + L-Dopachrome <=> CO(2) + 5,6-dihydroxyindole | intracellular | 1.14.18.1 | - | -
MNXR5622_i: L-Tyrosine,L-dopa:oxygen oxidoreductase | L-dopa zwitterion + dioxygen + L-tyrosine zwitterion <=> L-dopaquinone zwitterion + H2O + L-dopa zwitterion | intracellular | 1.10.3.1, 1.14.18.1 | RPB_2167 | -
MNXR55970_i: 1,2-Benzenediol:oxygen oxidoreductase | dioxygen + 2 L-tyrosine zwitterion <=> 2 L-dopa zwitterion | intracellular | 1.10.3.1, 1.14.18.1 | RPB_2167 or MetaCyc_GHF1_2192_MONOMER | -
MNXR5581_i: L-Tyrosine,tetrahydrobiopterin:oxygen oxidoreductase (3-hydroxylating) | 5,6,7,8-tetrahydrobiopterin + dioxygen + L-tyrosine zwitterion <=> H2O + D-erythro-7,8-dihydrobiopterin + L-dopa zwitterion | intracellular | 1.14.16.2 | RPB_2167 | -
MNXR59510_i: R03672 | L-Dopachrome + L-dopa zwitterion <=> L-dopaquinone zwitterion + leucodopachrome | intracellular | - | - | -
MNXR55295_i: R02962 | H(+) + leucodopachrome <=> L-dopaquinone zwitterion | intracellular | - | - | -
MNXR5173_i: 3,4-dihydroxy-L-phenylalanine:oxygen oxidoreductase | 2 L-dopa zwitterion + dioxygen <=> 2 L-dopaquinone zwitterion + 2 H2O | intracellular | 1.10.3.-, 1.10.3.1, 1.14.18.1 | MetaCyc_GHF1_2192_MONOMER | -
MNXR3379_i: 4-Maleylacetoacetate cis-trans-isomerase | 4-maleylacetoacetate <=> 4-fumarylacetoacetate(2-) | intracellular | 5.2.1.2 | RPB_0908 or MetaCyc_GHF1_922_MONOMER | -
MNXR2339_i: 4-fumarylacetoacetate fumarylhydrolase | H2O + 4-fumarylacetoacetate(2-) <=> H(+) + acetoacetate + fumarate(2-) | intracellular | 3.7.1.2 | RPB_0909 or MetaCyc_GHF1_1615_MONOMER or MetaCyc_GHF1_3476_MONOMER or MetaCyc_GHF1_923_MONOMER | -
MNXR59710_i: R04777 | H(+) + CoA + p-Hydroxyphenylacetylglycine <=> glycine + 4-Hydroxyphenylacetyl-CoA | intracellular | 2.3.1.- | RPB_3607 or RPB_4083 | -
MNXR41530_i: 5-Carboxymethyl-2-hydroxymuconate delta2,delta4-2-oxo,delta3-isomerase | (3E)-5-oxopent-3-ene-1,2,5-tricarboxylate <=> 5-Carboxy-2-oxohept-3-enedioate | intracellular | 5.3.3.10 | RPB_1707 or RPB_2522 | -

Genes: RPB_0577, RPB_3136, MetaCyc_GHF1_586_MONOMER, MetaCyc_GHF1_3179_MONOMER, RPB_0104, MetaCyc_GHF1_1151_MONOMER, RPB_0946, RPB_1148, RPB_1871, RPB_2474, RPB_3418, MetaCyc_GHF1_95_MONOMER, MetaCyc_GHF1_572_MONOMER, MetaCyc_GHF1_1123_MONOMER, MetaCyc_GHF1_1166_MONOMER, MetaCyc_GHF1_1891_MONOMER, MetaCyc_GHF1_2351_MONOMER, MetaCyc_GHF1_2876_MONOMER, MetaCyc_GHF1_3127_MONOMER, MetaCyc_GHF1_3230_MONOMER, MetaCyc_GHF1_3235_MONOMER, MetaCyc_GHF1_3250_MONOMER, MetaCyc_GHF1_3401_MONOMER, MetaCyc_GHF1_3462_MONOMER, MetaCyc_GHF1_3478_MONOMER, MetaCyc_GHF1_3851_MONOMER, MetaCyc_GHF1_4552_MONOMER, RPB_1133, RPB_0908, MetaCyc_GHF1_922_MONOMER, RPB_0907, MetaCyc_GHF1_921_MONOMER, RPB_3868, MetaCyc_GHF1_3914_MONOMER, RPB_1297, RPB_4254, RPB_3607, RPB_4083, RPB_2167, MetaCyc_GHF1_2192_MONOMER, RPB_0871, RPB_1706, MetaCyc_GHF1_1726_MONOMER, RPB_1707, RPB_2522, RPB_1708, RPB_1711, RPB_0909, MetaCyc_GHF1_1615_MONOMER, MetaCyc_GHF1_3476_MONOMER, MetaCyc_GHF1_923_MONOMER